One subsystem of Rhizobium_leguminosarum_bv._viciae_3841_SEED_model (yw595/SEED), a genome-scale metabolic model of Rhizobium johnstonii 3841: 6 reactions and 12 genes.

1. Xylitol:NAD+ 2-oxidoreductase (D-xylulose-forming), EC 1.1.1.9
   NAD + Xylitol ⇌ NADH + H+ + D-Lyxulose  (cytosol)
   Genes: peg.5464

2. ATP:D-xylulose 5-phosphotransferase, EC 2.7.1.17
   ATP + D-Lyxulose ⇌ ADP + D-Xylulose5-phosphate  (cytosol)
   Genes: peg.4314

3. D-Glucitol:NAD+ 2-oxidoreductase, EC 1.1.1.14
   NAD + Sorbitol ⇌ NADH + H+ + D-Fructose  (cytosol)
   Genes: (peg.547) or (peg.6107) or (peg.693)

4. D-Mannitol:NAD+ 2-oxidoreductase, EC 1.1.1.11
   NAD + D-Mannitol ⇌ NADH + H+ + D-Fructose  (cytosol)
   Genes: peg.4352

5. Ribitol:NAD+ 2-oxidoreductase, EC 1.1.1.56
   NAD + Ribitol ⇌ NADH + H+ + D-Ribulose  (cytosol)
   Genes: (peg.686) or (peg.6958) or (peg.7084)

6. ATP:D-ribulose 5-phosphotransferase, EC 2.7.1.16
   ATP + D-Ribulose ⇌ ADP + D-Ribulose5-phosphate  (cytosol)
   Genes: (peg.4349) or (peg.7085) or (peg.7397)

Subsystem: Ribitol, Xylitol, Arabitol, Mannitol and Sorbitol utilization